AGORA2 Yersinia enterocolitica subsp palearctica PhRBD Ye1: Fructose and mannose metabolism
Organism: Yersinia enterocolitica subsp palearctica PhRBD Ye1
17 reactions and 35 genes.

1. ATP:D-allose 6-phosphotransferase
   D-Allose + ATP <=> ADP + D-Allose 6-phosphate + H+  (cytosol)
   Genes: WP_005158011.1

2. alpha-D-mannosyl-3-phosphoglycerate phosphohydrolase
   2-(alpha-D-Mannosyl)-3-phosphoglycerate + H2O <=> H+ + 2(alpha-D-Mannosyl)-D-glycerate + phosphate  (cytosol)
   Genes: WP_005158965.1

3. ATP:erythritol 4-phosphotransferase
   ATP + Erythritol <=> ADP + D-Erythritol 4-phosphate  (cytosol)
   Genes: IOK_RS05900 or WP_005163879.1

4. Fructose-2, 6-Bisphosphate 2-Phosphatase, EC 3.1.3.46
   beta-D-fructofuranose 2,6-bisphosphate(4-) + H2O => D-Fructose 6-phosphate + phosphate  (cytosol)
   Genes: IOK_RS02420 or IOK_RS15165

5. ADP:D-fructose-6-phosphate 1-phosphotransferase
   ADP + D-Fructose 6-phosphate <=> AMP + D-Fructose 1,6-bisphosphate + H+  (cytosol)
   Genes: WP_005161217.1 or WP_005160891.1 or IOK_RS10730 or IOK_RS10205

6. mannitol-1-phosphate 5-dehydrogenase, EC 1.1.1.17
   D-Mannitol 1-phosphate + NAD+ <=> D-Fructose 6-phosphate + H+ + NADH  (cytosol)
   Genes: (WP_005161974.1 or IOK_RS09110) or (WP_005161974.1 or IOK_RS09110)

7. Mannose-6-Phosphate Isomerase, EC 5.3.1.8
   D-Mannose 6-phosphate <=> D-Fructose 6-phosphate  (cytosol)
   Genes: (WP_005164757.1 or IOK_RS04025 or IOK_RS02885) or WP_005165270.1

8. sorbitol-6-phosphate dehydrogenase, EC 1.1.1.140
   NAD+ + D-Sorbitol 6-phosphate <=> D-Fructose 6-phosphate + H+ + NADH  (cytosol)
   Genes: IOK_RS08815 or IOK_RS08815

9. Fucokinase, EC 2.7.1.52
   ATP + L-fucose => ADP + L-Fucose 1-phosphate + H+  (cytosol)
   Genes: WP_005161797.1 or IOK_RS09405

10. Hexokinase (D-Mannose:ATP), EC 2.7.1.1, 2.7.1.7
   ATP + D-Mannose => ADP + H+ + D-Mannose 6-phosphate  (cytosol)

11. salicylaldehyde:NAD+ oxidoreductase
   H2O + NAD+ + Salicylaldehyde <=> 2 H+ + NADH + Salicylic acid, o-Hydroxybenzoic acid  (cytosol)
   Genes: IOK_RS16425 or WP_005157470.1 or WP_005158505.1

12. L-sorbose 1-phosphate reductase, EC 1.1.1.-
   NADPH + L-Sorbose 1-phosphate <=> NADP+ + D-Sorbitol 6-phosphate  (cytosol)
   Genes: IOK_RS03135 or WP_005165146.1

13. xylose isomerase, EC 5.3.1.5
   D-glucose <=> D-Fructose  (cytosol)
   Genes: (IOK_RS09225 or WP_005161911.1) or (IOK_RS02520 or WP_005165452.1)

14. Hexokinase (D-Fructose:ATP), EC 2.7.1.1, 2.7.1.4
   ATP + D-Fructose => ADP + D-Fructose 6-phosphate + H+  (cytosol)
   Genes: IOK_RS13640 or WP_005165286.1 or WP_005160566.1

15. Ketohexokinase, EC 2.7.1.3
   ATP + D-Fructose => ADP + D-Fructose 1-phosphate + H+  (cytosol)
   Genes: IOK_RS01665

16. D-Fructose 1-Phosphate D-Glyceraldehyde-3-Phosphate-Lyase, EC 4.1.2.13
   D-Fructose 1-phosphate <=> Dihydroxyacetone phosphate + D-Glyceraldehyde  (cytosol)
   Genes: IOK_RS17320

17. Triokinase, EC 2.7.1.28
   ATP + D-Glyceraldehyde => ADP + Glyceraldehyde 3-phosphate + H+  (cytosol)
   Genes: WP_005156516.1 or IOK_RS18205

Genes: WP_005158011.1, WP_005161217.1, WP_005160891.1, IOK_RS10730, IOK_RS10205, WP_005158965.1, IOK_RS05900, WP_005163879.1, IOK_RS17320, IOK_RS02420, IOK_RS15165, WP_005161797.1, IOK_RS09405, IOK_RS13640, WP_005165286.1, WP_005160566.1, IOK_RS01665, WP_005161974.1, IOK_RS09110, WP_005164757.1, IOK_RS04025, IOK_RS02885, WP_005165270.1, IOK_RS08815, IOK_RS16425, WP_005157470.1, WP_005158505.1, IOK_RS03135, WP_005165146.1, WP_005156516.1, IOK_RS18205, IOK_RS09225, WP_005161911.1, IOK_RS02520, WP_005165452.1